One subsystem of Path2Models BMID000000141643, a genome-scale metabolic model of Mycobacterium bovis (strain BCG / Tokyo 172 / ATCC 35737 / TMC 1019): 4 reactions and 2 genes.
The model assigns no subsystems; reactions are grouped by the KEGG pathway of their KEGG reaction, so a group may be only a fragment of its pathway. Arrows are two-way because the pipeline did not curate directions.

1. protein N6-(octanoyl)lysine:sulfur sulfurtransferase, EC 2.8.1.8
   2 5'-deoxyadenosine + 2 L-methionine zwitterion + a [lipoyl-carrier protein] N6-lipoyl-L-lysine <-> 2 S-adenosyl-L-methionine + Protein N6-(octanoyl)lysine + 2 a sulfur acceptor  (intracellular)
   Genes: JTY_2228
   KEGG R07767

2. octanoyl-[acp]:protein N6-octanoyltransferase, EC 2.3.1.181
   apoprotein + octanoyl-[acyl-carrier protein] <-> Protein N6-(octanoyl)lysine + holo-[acyl-carrier protein]  (intracellular)
   Genes: JTY_2227
   KEGG R07766

3. lipoyl-[acp]:protein N6-lipoyltransferase, EC 2.3.1.181
   holo-[acyl-carrier protein] + a [lipoyl-carrier protein] N6-lipoyl-L-lysine <-> Lipoyl-[acp] + apoprotein  (intracellular)
   Genes: JTY_2227
   KEGG R07769

4. octanoyl-[acp]:sulfur sulfurtransferase, EC 2.8.1.8
   2 5'-deoxyadenosine + 2 L-methionine zwitterion + Lipoyl-[acp] <-> 2 S-adenosyl-L-methionine + 2 a sulfur acceptor + octanoyl-[acyl-carrier protein]  (intracellular)
   Genes: JTY_2228
   KEGG R07768

Genes: JTY_2228, JTY_2227

Subsystem: Lipoic acid metabolism